One subsystem of AGORA2 Lachnospiraceae bacterium 6 1 63FAA, a genome-scale metabolic model of Lachnospiraceae bacterium 6 1 63FAA, version 2.01: 6 reactions and 7 genes.
Reactions are grouped by the subsystem they have in other AGORA2 strains.

1. L-arabinitol:NADP oxidoreductase, EC 1.1.1.21
   L-arabinitol + NADP+ <=> L-arabinose + H+ + NADPH  (cytoplasm)
   Genes: HMPREF0992_RS00070
   MetaNetX MNXR757

2. glucuronate isomerase (D-glucuronate), EC 5.3.1.12
   D-glucuronate <=> D-Fructuronate  (cytoplasm)
   Genes: HMPREF0992_RS04980
   MetaNetX MNXR2849

3. Mannonate oxidoreductase, EC 1.1.1.57
   D-Mannonate + NAD+ <=> D-Fructuronate + H+ + NADH  (cytoplasm)
   Genes: HMPREF0992_RS02620
   MetaNetX MNXR3421

4. glucuronate isomerase (D-galacturonate), EC 5.3.1.12
   D-Galacturonate <=> D-Tagaturonate  (cytoplasm)
   Genes: HMPREF0992_RS04980
   MetaNetX MNXR84894

5. D-mannonate hydrolyase, EC 4.2.1.8
   D-Mannonate => 2-Dehydro-3-deoxy-D-gluconate + H2O  (cytoplasm)
   Genes: HMPREF0992_RS02615
   MetaNetX MNXR3617

6. 2-dehydro-3-deoxygluconokinase, EC 2.7.1.178, 2.7.1.45
   2-Dehydro-3-deoxy-D-gluconate + ATP => 2-Dehydro-3-deoxy-D-gluconate 6-phosphate + ADP + H+  (cytoplasm)
   Genes: HMPREF0992_RS10615 or HMPREF0992_RS05300 or HMPREF0992_RS05305

Genes: HMPREF0992_RS00070, HMPREF0992_RS10615, HMPREF0992_RS05300, HMPREF0992_RS05305, HMPREF0992_RS04980, HMPREF0992_RS02620, HMPREF0992_RS02615

Subsystem: Pentose and glucuronate interconversions